One subsystem of Lactobacillus plantarum strain RI-408 (Tjmoutinho/Lactobacillus), a genome-scale metabolic model of Lactiplantibacillus plantarum: 20 reactions and 15 genes.
The model file names no subsystems; reactions are grouped by the subsystem or pathway that their identifiers have in BiGG, VMH, KEGG or MetaCyc, so a group may be only a fragment of its pathway.

1. Creatinine iminohydrolase, EC 3.5.4.1, 3.5.4.21
   H2O + H+ + Creatinine <=> NH3 + N-Methylhydantoin  (cytosol)
   Genes: 1590_._366_._peg_._2707

2. 1-Pyrroline-4-hydroxy-2-carboxylate aminohydrolase (decyclizing), EC 3.5.4.22
   NH3 + 2,5-Dioxopentanoate => H2O + H+ + 1-Pyrroline-4-hydroxy-2-carboxylate  (cytosol)
   Genes: 1590_._366_._peg_._2709

3. gamma-glutamyl-gamma aminobutyric acid dehydrogenase, EC 1.2.1.-
   H2O + NADP + gamma-glutamyl-gamma-butyraldehyde => NADPH + 2 H+ + gamma-Glutamyl-GABA  (cytosol)
   Genes: 1590_._366_._peg_._1455

4. N2-Acetyl-L-ornithine:2-oxoglutarate aminotransferase, EC 2.6.1.11
   2-Oxoglutarate + N-Acetylornithine <=> L-Glutamate + 2-Acetamido-5-oxopentanoate  (cytosol)
   Genes: 1590_._366_._peg_._304

5. ATP:L-glutamate 5-phosphotransferase, EC 2.7.2.11
   ATP + L-Glutamate <=> ADP + L-Glutamyl 5-phosphate  (cytosol)
   Genes: 1590_._366_._peg_._658

6. L-glutamate-5-semialdehyde:NADP+ 5-oxidoreductase (phosphorylating), EC 1.2.1.41
   NADPH + H+ + L-Glutamyl 5-phosphate => NADP + Phosphate + L-Glutamate5-semialdehyde  (cytosol)
   Genes: 1590_._366_._peg_._657

7. L-glutamate 5-semialdehyde dehydratase (spontaneous)
   L-Glutamate5-semialdehyde => H2O + H+ + 1-Pyrroline-5-carboxylate  (cytosol)

8. L-Proline:NADP+ 5-oxidoreductase, EC 1.5.1.2
   NADP + L-Proline <=> NADPH + 2 H+ + 1-Pyrroline-5-carboxylate  (cytosol)
   Genes: 1590_._366_._peg_._2915

9. L-Proline:NAD+ 5-oxidoreductase, EC 1.5.1.2
   NAD + L-Proline <=> NADH + 2 H+ + 1-Pyrroline-5-carboxylate  (cytosol)
   Genes: 1590_._366_._peg_._2915

10. Acetyl-CoA:L-glutamate N-acetyltransferase, EC 2.3.1.1
   Acetyl-CoA + L-Glutamate => CoA + H+ + N-Acetyl-L-glutamate  (cytosol)
   Genes: 1590_._366_._peg_._306

11. N2-Acetyl-L-ornithine:L-glutamate N-acetyltransferase, EC 2.3.1.35
   L-Glutamate + N-Acetylornithine <=> Ornithine + N-Acetyl-L-glutamate  (cytosol)
   Genes: 1590_._366_._peg_._306

12. L-ornithine carboxy-lyase (putrescine-forming), EC 4.1.1.17
   Ornithine + H+ => CO2 + Putrescine  (cytosol)
   Genes: 1590_._366_._peg_._1990

13. Carbamoyl-phosphate:L-ornithine carbamoyltransferase, EC 2.1.3.3
   Ornithine + Carbamoylphosphate => Phosphate + H+ + Citrulline  (cytosol)
   Genes: 1590_._366_._peg_._303

14. ATP:N-acetyl-L-glutamate 5-phosphotransferase, EC 2.7.2.8
   ATP + N-Acetyl-L-glutamate <=> ADP + n-acetylglutamyl-phosphate  (cytosol)
   Genes: 1590_._366_._peg_._305 or 1590_._366_._peg_._305

15. N-acetyl-L-glutamate-5-semialdehyde:NADP+ 5-oxidoreductase (phosphrylating), EC 1.2.1.38
   NADPH + H+ + n-acetylglutamyl-phosphate => NADP + Phosphate + 2-Acetamido-5-oxopentanoate  (cytosol)
   Genes: 1590_._366_._peg_._307

16. 4-Guanidinobutanamide amidohydrolase, EC 3.5.1.4
   H2O + 4-Guanidinobutanamide => NH3 + 4-Guanidinobutanoate  (cytosol)
   Genes: 1590_._366_._peg_._370

17. carbamoyl-phosphate:N2-acetyl-L-ornithine carbamoyltransferase, EC 2.1.3.9
   Carbamoylphosphate + N-Acetylornithine => Phosphate + H+ + N-Acetyl-L-citrulline  (cytosol)
   Genes: 1590_._366_._peg_._2272

18. 4-Aminobutyraldehyde:NAD+ oxidoreductase, EC 1.2.1.3
   H2O + NADP + 4-Aminobutanal => NADPH + 2 H+ + GABA  (cytosol)
   Genes: 1590_._366_._peg_._632

19. 4-aminobutanal:NAD+ 1-oxidoreductase, EC 1.2.1.-, 1.2.1.19, 1.2.1.3
   H2O + NAD + 4-Aminobutanal => NADH + 2 H+ + GABA  (cytosol)
   Genes: 1590_._366_._peg_._632 or 1590_._366_._peg_._1455

20. rxn05126, EC 1.2.1.-
   H2O + NAD + gamma-glutamyl-gamma-butyraldehyde => NADH + 2 H+ + gamma-Glutamyl-GABA  (cytosol)
   Genes: 1590_._366_._peg_._1455

Genes: 1590_._366_._peg_._658, 1590_._366_._peg_._306, 1590_._366_._peg_._2707, 1590_._366_._peg_._1990, 1590_._366_._peg_._2709, 1590_._366_._peg_._1455, 1590_._366_._peg_._304, 1590_._366_._peg_._370, 1590_._366_._peg_._305, 1590_._366_._peg_._2915, 1590_._366_._peg_._2272, 1590_._366_._peg_._632, 1590_._366_._peg_._657, 1590_._366_._peg_._307, 1590_._366_._peg_._303

Subsystem: Arginine and proline metabolism